Model Exported from COBRA Toolbox (Apolinario8/UC_projeto): Fatty acid elongation in mitochondria
Organism: an organism or community that the file does not name
11 reactions and 5 genes.
The model file names no subsystems; reactions are grouped by the subsystem or pathway that their identifiers have in BiGG, VMH, KEGG or MetaCyc, so a group may be only a fragment of its pathway.

1. acetyl-CoA C-acyltransferase (C6:0), EC 2.3.1.16, 2.3.1.9
   Acetyl-CoA + Butanoyl-CoA -> 3-Oxohexanoyl-CoA + CoA  (mitochondrion)
   Genes: COBRAProtein246

2. 3-hydroxyacyl-CoA dehydrogenase (C6:0), EC 1.1.1.211, 1.1.1.35
   3-Oxohexanoyl-CoA + H+ + NADH <-> (S)-3-Hydroxyhexanoyl-CoA + NAD+  (mitochondrion)
   Genes: COBRAProtein161 or COBRAProtein165

3. enoyl-CoA hydratase (C6:0), EC 4.2.1.17, 4.2.1.74
   (S)-3-Hydroxyhexanoyl-CoA <-> H2O + trans-Hex-2-enoyl-CoA  (mitochondrion)
   Genes: COBRAProtein163

4. acetyl-CoA C-acyltransferase (C8:0), EC 2.3.1.9
   Acetyl-CoA + Hexanoyl-CoA (n-C6:0CoA) -> 3-Oxooctanoyl-CoA + CoA  (mitochondrion)
   Genes: COBRAProtein246

5. 3-hydroxyacyl-CoA dehydrogenase (C8:0), EC 1.1.1.211, 1.1.1.35
   3-Oxooctanoyl-CoA + H+ + NADH <-> (S)-3-Hydroxyoctanoyl-CoA + NAD+  (mitochondrion)
   Genes: COBRAProtein161 or COBRAProtein165

6. enoyl-CoA hydratase (C8:0), EC 4.2.1.17, 4.2.1.74
   (S)-3-Hydroxyoctanoyl-CoA <-> H2O + trans-Oct-2-enoyl-CoA  (mitochondrion)
   Genes: COBRAProtein163

7. trans-2-enoyl-CoA reductase (NADPH) (C8:0), EC 1.3.1.38, 1.3.1.8
   H+ + NADPH + trans-Oct-2-enoyl-CoA -> NADP+ + Octanoyl-CoA (n-C8:0CoA)  (mitochondrion)
   Genes: COBRAProtein150

8. enoyl-CoA hydratase (C14:0), EC 4.2.1.17, 4.2.1.74
   (S)-3-Hydroxytetradecanoyl-CoA <-> H2O + trans-Tetradec-2-enoyl-CoA  (mitochondrion)
   Genes: COBRAProtein163

9. trans-2-enoyl-CoA reductase (NADPH) (C14:0), EC 1.3.1.38, 1.3.1.8
   H+ + NADPH + trans-Tetradec-2-enoyl-CoA -> NADP+ + Tetradecanoyl-CoA (n-C14:0CoA)  (mitochondrion)
   Genes: COBRAProtein150

10. 3-hydroxyacyl-CoA dehydrogenase (C16:0), EC 1.1.1.211, 1.1.1.35
   3-Oxohexadecanoyl-CoA + H+ + NADH <-> (S)-3-Hydroxyhexadecanoyl-CoA + NAD+  (mitochondrion)
   Genes: COBRAProtein161 or COBRAProtein165

11. enoyl-CoA hydratase (C16:0), EC 4.2.1.17, 4.2.1.74
   (S)-3-Hydroxyhexadecanoyl-CoA <-> H2O + trans-Hexadec-2-enoyl-CoA  (mitochondrion)
   Genes: COBRAProtein163

Genes: COBRAProtein246, COBRAProtein150, COBRAProtein163, COBRAProtein161, COBRAProtein165